Urea cycle in Curtobacterium flaccumfaciens UCD-AKU
Subsystem of AGORA 1.03 Curtobacterium flaccumfaciens UCD-AKU, a genome-scale metabolic model of Curtobacterium flaccumfaciens UCD-AKU. It holds 6 reactions and 5 genes.

1. N-acetylglutamate synthase, EC 2.3.1.1
   Acetyl-CoA + L-glutamate(1-) → N-acetyl-L-glutamate(2-) + CoA + H+  (cytosol)
   Genes: 1292022.3.peg.974

2. N-acetyl-g-glutamyl-phosphate reductase, EC 1.2.1.38
   2-acetamido-5-oxopentanoate + NADP+ + phosphate ⇌ N-acetyl-L-gamma-glutamyl phosphate(3-) + H+ + NADPH  (cytosol)
   Genes: 1292022.3.peg.975

3. L-Glutamate 5-Semialdehyde Dehydratase (Spontaneous)
   L-Glutamate 5-semialdehyde → 1-Pyrroline-5-carboxylate + H2O + H+  (cytosol)
   Genes: unknown gene

4. ornithine carbamoyltransferase, EC 2.1.3.3
   Carbamoyl phosphate + Ornithine ⇌ L-citrulline + H+ + phosphate  (cytosol)
   Genes: g.31863.CDS.979

5. Ornithine Decarboxylase, EC 4.1.1.17
   H+ + Ornithine → CO2 + Putrescine  (cytosol)
   Genes: g.31863.CDS.3444

6. Spermidine Synthase, EC 2.5.1.16
   S-Adenosylmethioninamine + Putrescine → 5-Methylthioadenosine + H+ + Spermidine  (cytosol)
   Genes: g.31863.CDS.1145

Genes: 1292022.3.peg.974, 1292022.3.peg.975, g.31863.CDS.979, g.31863.CDS.3444, g.31863.CDS.1145